filtered-Reactions.tbl (DriesClose/Validation-PaRMMoSaHN): UDP-alpha-D-galactose biosynthesis
Organism: an organism or community that the file does not name
3 reactions and 2 genes.

1. UDPglucose 4-epimerase, EC 5.1.3.2
   UDP-glucose <-> UDP-galactose  (cytosol)
   Genes: EGBHEG_07370 or EGBHEG_09190

2. UDP-N-acetyl-D-glucosamine 4-epimerase, EC 5.1.3.7
   UDP-N-acetylglucosamine <-> UDP-N-acetyl-D-galactosamine  (cytosol)
   Genes: EGBHEG_07370 or EGBHEG_09190

3. dTDPglucose 4-epimerase, EC 5.1.3.2
   dTDPglucose <-> dTDP-galactose  (cytosol)
   Genes: EGBHEG_07370 or EGBHEG_09190

Genes: EGBHEG_07370, EGBHEG_09190